2702.168 (emmamglass/bacterialvaginosis_interactions), a genome-scale metabolic model of Gardnerella vaginalis: subsystems with one or two reactions
The model file names no subsystems; reactions are grouped by the subsystem or pathway that their identifiers have in BiGG, VMH, KEGG or MetaCyc, so a group may be only a fragment of its pathway.
Identifiers like gvg:HMPREF0421_21109 are KEGG genes, often of other species, which seem to stand in for this genome's matching genes.

Synthesis and degradation of ketone bodies
1. Hydroxymethylglutaryl Coa Synthase, Mitochondrial (rxn30395_c), EC 2.3.3.10, 4.1.3.5
   Acetoacetyl-CoA + H2O + Acetyl-CoA => HMG-CoA + CoA + H+  (cytosol)
   Genes: gvg:HMPREF0421_21109

Steroid hormone biosynthesis
1. Estrone 3-sulfate sulfohydrolase (rxn02798_c), EC 3.1.6.1, 3.1.6.2
   Estrone 3-sulfate + H2O => Estrone + Sulfate + H+  (cytosol)
   Genes: vir:X953_15095

Glycosphingolipid biosynthesis - ganglio series
1. N-Acetyl-D-galactosaminyl-(N-acetylneuraminyl)-D-galactosyl-D- glucosylceramide N-acetylhexosaminohydrolase (rxn15478_c), EC 3.2.1.52
   GM2 + H2O <=> N-Acetyl-beta-D-galactosamine + GM3  (cytosol)
   Genes: gdj:Gdia_1396 or acel:acsn021_26320 or vig:BKP57_05100

Pentose and glucuronate interconversions
1. GALU (rxn38117_c), EC 2.7.7.9
   UTP + Glucose-1-phosphate <=> UDP-glucose + PPi  (cytosol)
   Genes: gvh:HMPREF9231_0746
2. 2-Dehydro-3-Deoxy-D-Pentonate Glycolaldehyde-Lyase (Pyruvate-Forming) (rxn01306_c), EC 4.1.2.28
   2-Dehydro-3-deoxy-D-xylonate <=> Pyruvate + Glycolaldehyde  (cytosol)
   Genes: est:DN752_12410 or gvh:HMPREF9231_0874

Cyanoamino acid metabolism
1. (R)-Prunasin beta-D-glucohydrolase (rxn15343_c), EC 3.2.1.118
   H2O + (R)-Prunasin <=> Mandelonitrile + ALPHA-D-GLUCOSE  (cytosol)
   Genes: noa:BKM31_32915
2. amygdalin beta-glucosidase (rxn15387_c), EC 3.2.1.117
   (R)-Prunasin + ALPHA-D-GLUCOSE <=> (R)-Amygdalin + H2O  (cytosol)
   Genes: noa:BKM31_32915

Phenylpropanoid biosynthesis
1. Beta-D-Glucosyl-2-Coumarinate Glucohydrolase (rxn33569_c), EC 3.2.1.21
   beta-D-Glucosyl-2-coumarinate + H2O <=> beta-D-Glucose + 2-Coumarinate  (cytosol)
   Genes: noa:BKM31_32915

Methane metabolism
1. carbon-monoxide,water:ferredoxin oxidoreductase (rxn33380_c), EC 1.2.7.4
   Reducedferredoxin + CO2 + 3 H+ <=> CO + Oxidizedferredoxin + H2O  (cytosol)
   Genes: cthm:CFE_0172
2. Fructose-Bisphosphate Aldolase, Putative (rxn31335_c), EC 4.1.2.13
   Glycerone-phosphate + Glyceraldehyde3-phosphate <=> D-fructose-1,6-bisphosphate  (cytosol)
   Genes: gvg:HMPREF0421_20056

superpathway of seleno-compound metabolism
1. O3-Acetyl-L-serine acetate-lyase (adding hydrogen sulfide) (rxn35480_c), EC 2.5.1.47
   Selenide + O-Acetyl-L-serine <=> Selenocysteine + Acetate  (cytosol)
   Genes: pfla:Pflav_073950 or gvg:HMPREF0421_21031

molybdenum cofactor biosynthesis
1. Adenylyl-Molybdopterin:Molybdate Molybdate Transferase (Amp-Forming) (rxn16583_c), EC 2.10.1.1
   Molybdate + 5'-O-{[({[(5aR,8R,9aR)-2-amino-4-oxo-6-sulfanyl-7-sulfido-3,5,5a,8,9a,10-hexahydro-4H-pyrano[3,2-g]pteridin-8-yl]methoxy}phosphinato)oxy]phosphinato}adenosine + H+ <=> Mo-molybdopterin + H2O + AMP  (cytosol)
   Genes: aai:AARI_04680 or iva:Isova_2221

Nitrogen metabolism
1. reduced ferredoxin:dinitrogen oxidoreductase (ATP-hydrolysing) (rxn06874_c), EC 1.18.6.1
   N2 + 16 H2O + 16 ATP + 8 Reducedferredoxin <=> H2 + 16 ADP + 16 Phosphate + 2 NH3 + 6 H+ + 8 Oxidizedferredoxin  (cytosol)
   Genes: cyp:PCC8801_1785 or mmob:F6R98_04795
2. ATP:carbamate phosphotransferase (rxn01016_c), EC 2.7.2.2
   Carbamate + ATP <=> ADP + Carbamoylphosphate  (cytosol)
   Genes: gvg:HMPREF0421_20757 or haxi:HAALTHF_04080n or gvg:HMPREF0421_20758

Chloroalkane and chloroalkene degradation
1. Reduced Ferredoxin:Acetylene Oxidoreductase (Atp-Hydrolysing) (rxn06926_c), EC 1.18.6.1
   Ethyne + H2O + ATP + H+ + Reducedferredoxin <=> Ethylene + ADP + Phosphate + Oxidizedferredoxin  (cytosol)
   Genes: cyp:PCC8801_1785 or mmob:F6R98_04795
2. cis-3-Chloro-2-propene-1-ol:NAD+ oxidoreductase (rxn14089_c), EC 1.1.1.1
   cis-3-Chloro-2-propene-1-ol + NAD <=> cis-3-Chloroallyl aldehyde + NADH + H+  (cytosol)
   Genes: gvh:HMPREF9231_0240 or gvg:HMPREF0421_20841

Histidine metabolism
1. 5-Amino-2-oxopentanoate:2-oxoglutarate aminotransferase (rxn38148_c), EC 2.6.1.9
   imidazole acetol-phosphate + L-Glutamate <=> L-histidinol-phosphate + 2-Oxoglutarate  (cytosol)
   Genes: gvg:HMPREF0421_21299

Aminoacyl-tRNA biosynthesis
1. Glu-Trna(Gln):L-Glutamine Amido-Ligase(Adp-Forming) (rxn10534_c), EC 6.3.5.7
   Glu-tRNA(Gln) + H2O + ATP + L-Glutamine <=> Gln-tRNA(Gln) + ADP + Phosphate + L-Glutamate + H+  (cytosol)
   Genes: gvg:HMPREF0421_20065 or gvg:HMPREF0421_20063 or gvg:HMPREF0421_20064
2. Asp-tRNA(Asn):L-glutamine amido-ligase (ADP-forming) (rxn11595_c), EC 6.3.5.6
   Asn-tRNA(Asn) + ADP + Phosphate + L-Glutamate + 2 H+ <=> Asp-tRNA(Asn) + H2O + ATP + L-Glutamine  (cytosol)
   Genes: gvg:HMPREF0421_20065 or gvg:HMPREF0421_20063 or gvg:HMPREF0421_20064

Glutathione metabolism
1. Cytosol Aminopeptidase (rxn31689_c), EC 3.4.11.1, 3.4.11.2, 3.4.11.23
   R-S-Cysteinylglycine + H2O <=> R-S-Alanine + Glycine  (cytosol)
   Genes: gvg:HMPREF0421_21190
2. L-cysteinylglycine dipeptidase (rxn32991_c), EC 3.4.11.1, 3.4.11.2, 3.4.11.23
   Cys-Gly + H2O <=> Glycine + L-Cysteine  (cytosol)
   Genes: gvg:HMPREF0421_21190

base-degraded thiamine salvage
1. 4-amino-5-aminomethyl-2-methylpyrimidine aminohydrolase (rxn16839_c), EC 3.5.99.2
   NH3 + Toxopyrimidine => (4-amino-2-methylpyrimidin-5-yl)methanaminium + H2O + H+  (cytosol)
   Genes: gvh:HMPREF9231_0569

Tryptophan metabolism
1. Acetyl-CoA:aralkylamine N-acetyltransferase (rxn02084_c), EC 2.3.1.87
   Serotonin + Acetyl-CoA => N-Acetylserotonin + CoA + H+  (cytosol)
   Genes: sff:FOB90_08355
2. Indole Acetamide Hydrolase (rxn38702_c), EC 3.5.1.4
   Indole-3-acetamide + H2O => Indoleacetate + NH3  (cytosol)
   Genes: vei:Veis_0353 or lagg:B0E33_10030

Styrene degradation
1. Acrylamidase (rxn38278_c), EC 3.5.1.4
   Acrylamide + H2O => Acrylate + NH3  (cytosol)
   Genes: vei:Veis_0353 or lagg:B0E33_10030

D-Alanine metabolism
1. ALAR (rxn38030_c), EC 5.1.1.1
   L-Alanine <=> D-Alanine  (cytosol)
   Genes: gvg:HMPREF0421_20911 or rrs:RoseRS_2559
2. ALAALAr (rxn38070_c), EC 6.3.2.4
   2 D-Alanine + ATP => ADP + Phosphate + H+ + Ala-Ala  (cytosol)
   Genes: gvh:HMPREF9231_1243

Biosynthesis of ansamycins
1. 1-deoxy-1-imino-D-erythrose 4-phosphate synthase (rxn38499_c), EC 2.2.1.1
   Aminofructose 6-phosphate + ribose-5-phosphate <=> Iminoerythrose 4-phosphate + Sedoheptulose7-phosphate  (cytosol)
   Genes: apv:Apar_0129 or gva:HMPREF0424_0902

phenazine-1-carboxylate biosynthesis
1. (2S)-2-Amino-4-Deoxychorismate:L-Glutamate Aminotransferase (rxn13801_c), EC 2.6.1.86
   L-Glutamine + Chorismate <=> 2-amino-2-deoxyisochorismic acid + L-Glutamate  (cytosol)
   Genes: mste:MSTE_00260

S-methyl-5'-thioadenosine degradation III
1. S-Methyl-5'-Thioadenosine Amidohydrolase (rxn16503_c), EC 3.5.4.31
   H2O + H+ + 5-Methylthioadenosine <=> 5'-Deoxy-5'-methylthioinosine + NH3  (cytosol)
   Genes: hall:LC1Hm_3266

Fatty Acid Degradation
1. Acetyl-Coa C-Acyltransferase, Putative / 3-Ketoacyl-Coa Thiolase, Putative (rxn31210_c), EC 2.3.1.9
   2 Acetyl-CoA <=> CoA + Acetoacetyl-CoA  (cytosol)
   Genes: gvh:HMPREF9231_0432
2. primary_alcohol:NAD+ oxidoreductase (rxn05871_c), EC 1.1.1.1, 1.1.1.71
   1-Alcohol + NAD <=> NADH + H+ + RCHO  (cytosol)
   Genes: gvh:HMPREF9231_0240 or gvg:HMPREF0421_20841

Fatty acid elongation
1. Acetyl-Coa C-Acyltransferase, Putative / 3-Ketoacyl-Coa Thiolase, Putative (rxn19980_c), EC 2.3.1.16, 2.3.1.9
   Butyryl-CoA + Acetyl-CoA <=> 3-Oxohexanoyl-CoA + CoA  (cytosol)
   Genes: gvh:HMPREF9231_0432

Inositol phosphate metabolism
1. 1D-myo-Inositol 1-phosphate phosphohydrolase (rxn30897_c), EC 3.1.3.25
   Inositol 1-phosphate + H2O => L-Inositol + Phosphate  (cytosol)
   Genes: gvg:HMPREF0421_20796
2. 1D-myo-Inositol 4-phosphate phosphohydrolase (rxn28169_c), EC 3.1.3.25
   Inositol 4-phosphate + H2O => Phosphate + L-Inositol  (cytosol)
   Genes: gvg:HMPREF0421_20796

cyanate degradation
1. Carbonic acid hydro-lyase (rxn37640_c), EC 4.2.1.1
   H+ + H2CO3 <=> H2O + CO2  (cytosol)
   Genes: gvh:HMPREF9231_0030

Biotin metabolism
1. Biotin:CoA ligase (AMP-forming) (rxn00792_c), EC 6.2.1.11, 6.3.4.10, 6.3.4.11
   BIOT + ATP => Biotinyl-5-AMP + PPi  (cytosol)
   Genes: dga:DEGR_01000 or gvh:HMPREF9231_1192
2. Biotinyl-5'-AMP:apo-[carboxylase] ligase (AMP-forming) (rxn06864_c), EC 6.3.4.10, 6.3.4.11, 6.3.4.15
   Apo-[carboxylase] + Biotinyl-5-AMP <=> AMP + 2 H+ + Holo-[carboxylase]  (cytosol)
   Genes: dga:DEGR_01000 or gvh:HMPREF9231_1192

Chlorocyclohexane and chlorobenzene degradation
1. Chloroacetic acid halidohydrolase (rxn03599_c), EC 3.8.1.2, 3.8.1.3
   Chloroacetic acid + H2O <=> Cl- + H+ + Glycolate  (cytosol)
   Genes: gvg:HMPREF0421_20683

N-Glycan biosynthesis
1. GDPmannose:dolichyl-phosphate O-beta-D-mannosyltransferase (rxn05918_c), EC 2.4.1.83
   GDP-mannose + Dolichyl phosphate + H+ <=> Dolichyl phosphate D-mannose + GDP  (cytosol)
   Genes: dti:Desti_4859

Sulfur metabolism
1. alkanesulfonate, reduced-FMN:oxygen oxidoreductase (rxn07204_c), EC 1.14.14.5
   Alkanesulfonate + FMNH2 + O2 <=> RCHO + H2O + FMN + Sulfite  (cytosol)
   Genes: pam:PANA_1376

Naphthalene degradation
1. Alcohol:Nad+ Oxidoreductase (rxn31891_c), EC 1.1.1.1
   (2-Naphthyl)methanol + NAD <=> 2-Naphthaldehyde + NADH + H+  (cytosol)
   Genes: gvh:HMPREF9231_0240 or gvg:HMPREF0421_20841
2. 1-Hydroxymethylnaphthalene:Nad+ Oxidoreductase (rxn04726_c), EC 1.1.1.1
   1-Naphthalenemethanol + NAD <=> 1-Naphthaldehyde + NADH + H+  (cytosol)
   Genes: gvh:HMPREF9231_0240 or gvg:HMPREF0421_20841

lactose degradation II
1. 3-Ketolactose Hydrolase (rxn38162_c), EC 3.2.1.23
   3-Ketolactose + H2O <=> 3-Keto-beta-D-galactose + beta-D-Glucose  (cytosol)
   Genes: lrs:PX52LOC_03356

Retinol metabolism
1. Retinol Dehydrogenase (rxn32074_c), EC 1.1.1.1, 1.1.1.105
   Retinol + NAD <=> Retinal + NADH + H+  (cytosol)
   Genes: gvg:HMPREF0421_20841

Limonene and pinene degradation
1. 4-isopropenyl-7-methyloxepan-2-one lactonohydrolase (rxn14136_c), EC 3.1.1.83
   (4S,7R)-4-Isopropenyl-7-methyl-2-oxo-oxepanone + H2O => (3S)-6-Hydroxy-3-isopropenyl-heptanoate + H+  (cytosol)
   Genes: lmoi:VV02_08280

Caprolactam degradation
1. epsilon-Caprolactone lactonohydrolase (rxn02663_c), EC 3.1.1.-, 3.1.1.17
   2-Oxepanone + H2O => 6-Hydroxyhexanoate + H+  (cytosol)
   Genes: lmoi:VV02_08280

Butirosin and neomycin biosynthesis
1. FMN reductase (rxn13939_c), EC 1.5.1.-, 1.5.1.29, 1.5.1.38
   NADPH + FMN + H+ <=> NADP + FMNH2  (cytosol)
   Genes: gvh:HMPREF9231_0112

enterobacterial common antigen biosynthesis
1. Udp-N-Acetyl-D-Glucosamine:Undecaprenyl-Phosphate N-Acetyl-D-Glucosamine Phosphotransferase (rxn08040_c), EC 2.7.8.33
   UDP-N-acetylglucosamine + Undecaprenylphosphate <=> Undecaprenyl diphospho N-acetyl-glucosamine + UMP  (cytosol)
   Genes: gvg:HMPREF0421_20944

Ascorbate and aldarate metabolism
1. rxn07486 (rxn07486_c), EC 2.7.1.69
   L-Ascorbate + Protein N-pros-phosphohistidine <=> L-Ascorbate 6-phosphate + Protein histidine  (cytosol)
   Genes: gvh:HMPREF9231_0676

pyoverdine I biosynthesis
1. rxn42091_c
   L-Lysine + L-2,4-Diaminobutyrate + 2 N5-formyl-N5-hydroxy-L-ornithine + 11 ATP + L-Glutamate + L-Arginine + 2 L-Serine + L-Tyrosine + 2 L-Threonine <=> ferribactin + H2O + 11 PPi + 11 AMP + 22 H+  (cytosol)
2. RXN-11126 (rxn21417_c)
   2 N5-formyl-N5-hydroxy-L-ornithine + L-Glutamate + L-Lysine + L-Arginine + 2 L-Serine + L-Tyrosine + 2 L-Threonine + L-2,4-Diaminobutyrate <=> ferribactin + 12 H2O  (cytosol)

hypotaurine degradation
1. rxn42436_c, EC 2.6.1.77
   Hypotaurine + Pyruvate <=> 2-sulfinoacetaldehyde + L-Alanine  (cytosol)
2. rxn44232_c
   H2O + 2-sulfinoacetaldehyde <=> Acetaldehyde + Sulfite  (cytosol)

assimilatory sulfate reduction II
1. SULFITE-REDUCTASE-FERREDOXIN-RXN (rxn27266_c), EC 1.8.7.1
   3 H2O + H2S + 6 Oxidized-ferredoxins <=> 6 H+ + Sulfite + 6 Reduced-ferredoxins  (cytosol)

archaetidylserine and archaetidylethanolamine biosynthesis
1. rxn46348_c, EC 1.3.1.101
   8 NAD(P)+ + (2S)-2,3-bis{[(3R,7R,11R)-3,7,11,15-tetramethylhexadecyl]oxy}propyl phosphate <=> 2,3-Bis-O-(geranylgeranyl)glycerol 1-phosphate + 8 NADH-P-OR-NOP + 8 H+  (cytosol)
2. rxn45744_c
   16 Oxidized-ferredoxins + (2S)-2,3-bis{[(3R,7R,11R)-3,7,11,15-tetramethylhexadecyl]oxy}propyl phosphate <=> 16 H+ + 2,3-Bis-O-(geranylgeranyl)glycerol 1-phosphate + 16 Reduced-ferredoxins  (cytosol)

poly(ribitol phosphate) wall teichoic acid biosynthesis I (B. subtilis)
1. Udp-N-Acetyl-D-Mannosamine:N-Acetyl-Beta-D-Glucosaminyldiphosphoundecaprenol Beta-1,4-N-Acetylmannosaminyltransferase (rxn03852_c), EC 2.4.1.187
   UDP-N-acetyl-D-mannosamine + Undecaprenyl diphospho N-acetyl-glucosamine <=> N-Acetyl-beta-D-mannosaminyl-1,4-N-acetyl-D- glucosaminyldiphosphoundecaprenol + UDP  (cytosol)

L-proline biosynthesis II (from arginine)
1. L-Citrulline N5-carbamoyldihydrolase (rxn00465_c), EC 3.5.1.20
   H2O + 2 H+ + Citrulline <=> CO2 + NH3 + Ornithine  (cytosol)

Carotenoid biosynthesis
1. 4,4'-Diapophytoene:Fad Oxidoreductase (rxn39847_c), EC 1.3.8.o
   3 FADH2 + 4,4'-Diaponeurosporene => Dehydrosqualene + 3 FAD  (cytosol)
2. 4,4'-Diapophytoene:Fad Oxidoreductase (rxn07468_c), EC 1.3.8.2
   Dehydrosqualene => 4,4'-Diaponeurosporene + 6 H+  (cytosol)

L-methionine biosynthesis IV (archaea)
1. rxn41427_c, EC 2.8.1.m
   3 H+ + H2S + L-Aspartate4-semialdehyde + 2 Reduced-ferredoxins <=> H2O + Homocysteine + 2 Oxidized-ferredoxins  (cytosol)

superpathway of ergosterol biosynthesis I
1. squalene synthase (rxn23431_c), EC 2.5.1.21
   2 Farnesyldiphosphate + NADH-P-OR-NOP <=> Supraene + 2 PPi + H+ + NAD(P)+  (cytosol)

fructoselysine and psicoselysine degradation
1. rxn11510 (rxn11510_c), EC 2.7.1.-, 2.7.1.218
   ATP + fructoselysine <=> Fructoselysine 6-phosphate + ADP + H+  (cytosol)

cellulose degradation I (cellulosome)
1. rxn46555_c
   3 H2O + Cellotetraose <=> 4 D-Glucose  (cytosol)

indole-3-acetate degradation
1. Anthranilate Hydroxylase (rxn17066_c), EC 1.14.12.1
   O2 + 3 H+ + Anthranilate + NADH-P-OR-NOP <=> CO2 + NH3 + Catechol + NAD(P)+  (cytosol)

superpathway of phospholipid biosynthesis I (bacteria)
1. Acyl-Coa:Sn-Glycerol-3-Phosphate 1-O-Acyltransferase (rxn10204_c), EC 2.3.1.15
   strcoa + Glycerol-3-phosphate <=> 1-octadecanoyl-sn-glycerol 3-phosphate + CoA  (cytosol)

pyruvate to cytochrome bo oxidase electron transfer
1. Ubiquinol Oxidase (rxn12494_c), EC 1.10.3.-
   O2 [extracellular] + 4 H+ [extracellular] + 2 Ubiquinol-8 [extracellular] => 2 H2O [cytosol] + 4 H+ [cytosol] + 2 Ubiquinone-8 [cytosol]

pyridoxal 5'-phosphate biosynthesis II
1. Pyridoxal 5'-Phosphate Synthase (Glutamine Hydrolyzing) (rxn21635_c), EC 4.3.3.6
   L-Glutamine + ribose-5-phosphate + Glyceraldehyde3-phosphate => 3 H2O + Phosphate + Pyridoxal phosphate + L-Glutamate + H+  (cytosol)

hydrogen production I
1. bifurcating [FeFe] hydrogenase (rxn22535_c), EC 1.12.1.4
   NAD + 2 H2 + 2 Oxidized-ferredoxins <=> NADH + 3 H+ + 2 Reduced-ferredoxins  (cytosol)

iron reduction and absorption
1. RXN-9458.ce (rxn25583_c)
   2 Fe2+ [extracellular] <=> 2 Fe2+ [cytosol]